E3M18 (sirno/niche_expansion_data): Folate Metabolism
Organism: an organism or community that the file does not name
14 reactions and 15 genes.
The model file names no subsystems; reactions are grouped by the subsystem or pathway that their identifiers have in BiGG, VMH, KEGG or MetaCyc, so a group may be only a fragment of its pathway.

- 2-Amino-4-hydroxy-6-(erythro-1,2,3-trihydroxypropyl)dihydropteridine triphosphate + 3 H2O -> Dihydroneopterin + 2 H+ + 3 Phosphate in the cytosol. Alkaline phosphatase  Dihydroneopterin (EC 3.1.3.1), encoded by SEED_fig_6666666_289143_peg_870.
- Glycolaldehyde + H2O + NAD+ -> Glycolate + 2 H+ + NADH in the cytosol. Glycolaldehyde dehydrogenase (EC 1.2.1.21), encoded by SEED_fig_6666666_289143_peg_2740 or SEED_fig_6666666_289143_peg_3906.
- ATP + 2 Amino 4 hydroxy 6 hydroxymethyl 7 8 dihydropteridine -> AMP + H+ + 2 Amino 4 hydroxy 6 hydroxymethyl 7 8 dihydropteridine diphosphate C7H8N5O8P2 in the cytosol. 2-amino-4-hydroxy-6-hydroxymethyldihydropteridine diphosphokinase, no gene assigned.
- 4-Aminobenzoate + 2 Amino 4 hydroxy 6 hydroxymethyl 7 8 dihydropteridine diphosphate C7H8N5O8P2 -> Dihydropteroate + Diphosphate in the cytosol. Dihydropteroate synthase (EC 2.5.1.15), encoded by SEED_fig_6666666_289143_peg_2395.
- 7,8-Dihydrofolate + NADP+ <-> NADPH + Folate in the cytosol. Dihydrofolate reductase, encoded by SEED_fig_6666666_289143_peg_4909.
- NADPH + Folate -> 7,8-Dihydrofolate + NADP+ in the cytosol. Folate reductase (EC 1.5.1.3), encoded by SEED_fig_6666666_289143_peg_4909.
- 5-Formyltetrahydrofolate + ATP -> ADP + 5,10-Methenyltetrahydrofolate + Phosphate in the cytosol. 5 formethyltetrahydrofolate cyclo ligase (EC 6.3.3.2), encoded by SEED_fig_6666666_289143_peg_476.
- H2O + 5,10-Methenyltetrahydrofolate <-> 10-Formyltetrahydrofolate + H+ in the cytosol. Methenyltetrahydrofolate cyclohydrolase (EC 3.5.4.9), encoded by SEED_fig_6666666_289143_peg_4801.
- 10-Formyltetrahydrofolate + H2O -> Formate + H+ + 5,6,7,8-Tetrahydrofolate in the cytosol. Formyltetrahydrofolate deformylase (EC 3.5.1.10), encoded by SEED_fig_6666666_289143_peg_2016 or SEED_fig_6666666_289143_peg_2969.
- ATP + Formate + 5,6,7,8-Tetrahydrofolate -> 10-Formyltetrahydrofolate + ADP + Phosphate in the cytosol. Formate-tetrahydrofolate ligase (EC 6.3.4.3), encoded by SEED_fig_6666666_289143_peg_4801.
- Glycine + NAD+ + 5,6,7,8-Tetrahydrofolate -> CO2 + 5,10-Methylenetetrahydrofolate + NADH + Ammonium in the cytosol. Glycine Cleavage System (EC 2.1.2.10), encoded by SEED_fig_6666666_289143_peg_4929 or (SEED_fig_6666666_289143_peg_1042 and SEED_fig_6666666_289143_peg_4929) or (SEED_fig_6666666_289143_peg_2242 and SEED_fig_6666666_289143_peg_2291).
- 5,10-Methylenetetrahydrofolate + NADP+ <-> 5,10-Methenyltetrahydrofolate + NADPH in the cytosol. Methylenetetrahydrofolate dehydrogenase (NADP) (EC 1.5.1.5), encoded by SEED_fig_6666666_289143_peg_4801.
- H2O + 5,10-Methenyltetrahydrofolate -> 5-Formyltetrahydrofolate + H+ in the cytosol. Tetrahydrofolate aminomethyltransferase (EC 2.1.2.10), encoded by SEED_fig_6666666_289143_peg_3040.
- 2 H+ + 5,10-Methylenetetrahydrofolate + NADPH -> 5-Methyltetrahydrofolate + NADP+ in the cytosol. 5 10 methylenetetrahydrofolatereductase  NADPH (EC 1.5.1.20), encoded by SEED_fig_6666666_289143_peg_4874.